SRR9275272.asm1 (Gibbons-Lab/2021_microbiome_course_data): Galactose metabolism
Organism: an organism or community that the file does not name
5 reactions and 4 genes.
The model file names no subsystems; reactions are grouped by the subsystem or pathway that their identifiers have in BiGG, VMH, KEGG or MetaCyc, so a group may be only a fragment of its pathway.

- D-Galactose 6-phosphate ⇌ D-Tagatose 6-phosphate in the cytosol. Galactose-6-phosphate isomerase, no gene assigned.
- CTP + D-Tagatose 6-phosphate → CDP + H+ + D-Tagatose 1,6-biphosphate in the cytosol. CT6PT, encoded by k141_54_80.
- D-Tagatose 6-phosphate + UTP → H+ + D-Tagatose 1,6-biphosphate + UDP in the cytosol. UT6PT, encoded by k141_54_80.
- Beta D-Galactose → D-Galactose in the cytosol. Aldose 1-epimerase (galactose) (EC 5.1.3.3), encoded by k141_56_99 or k141_61_387.
- H2O + Raffinose → D-Galactose + Sucrose in the cytosol. Raffinose galactohydrolase (EC 3.2.1.22), encoded by k141_6_63.